Gut microbiome atlas model msp_0498: Thiamine metabolism
Organism: Ruminococcus sp. CAG:488 (metagenomic species pangenome msp_0498)
10 reactions.
The model file names no subsystems; reactions are grouped by the subsystem or pathway that their identifiers have in BiGG, VMH, KEGG or MetaCyc, so a group may be only a fragment of its pathway.

1. ATP:4-amino-5-hydroxymethyl-2-methylpyrimidine 5-phosphotransferase (rxn02484), EC 2.7.1.49
   ATP + Toxopyrimidine => ADP + 4-Amino-5-phosphomethyl-2-methylpyrimidine  (cytosol)

2. ATP:4-amino-2-methyl-5-phosphomethylpyrimidine phosphotransferase (rxn03108), EC 2.7.4.7
   ATP + 4-Amino-5-phosphomethyl-2-methylpyrimidine <=> ADP + 4-Amino-2-methyl-5-diphosphomethylpyrimidine  (cytosol)

3. 2-Methyl-4-amino-5-hydroxymethylpyrimidine-diphosphate:4-methyl-5- (rxn02305), EC 2.5.1.3
   H+ + 4-Methyl-5--2-phosphoethyl-thiazole + 4-Amino-2-methyl-5-diphosphomethylpyrimidine <=> PPi + Thiamine phosphate  (cytosol)

4. ATP:thiamin-phosphate phosphotransferase (rxn00438), EC 2.7.4.16
   ATP + Thiamine phosphate <=> ADP + TPP  (cytosol)

5. Thiamin diphosphate phosphohydrolase (rxn00436), EC 3.6.1.15
   H2O + TPP => Phosphate + H+ + Thiamine phosphate  (cytosol)

6. thiamin phosphatase, extracellular (rxn01539), EC 3.1.3.-, 3.1.3.2
   H2O + Thiamine phosphate => Phosphate + H+ + Thiamin  (cytosol)

7. ATP:thiamin pyrophosphotransferase (rxn00440), EC 2.7.6.2
   ATP + Thiamin => AMP + TPP  (cytosol)

8. ATP:thiamin pyrophosphotransferase (rxn00437), EC 2.7.4.15, 2.7.6.2
   ATP + TPP <=> ADP + Thiamin triphosphate  (cytosol)

9. 1-Deoxy-D-xylulose-5-phosphate pyruvate-lyase (carboxylating) (rxn03909), EC 2.2.1.7
   Pyruvate + H+ + Glyceraldehyde3-phosphate => CO2 + 1-deoxy-D-xylulose5-phosphate  (cytosol)

10. L-cysteine:[ThiI] sulfurtransferase (rxn07292), EC 2.8.1.7
   L-Cysteine + C15811 <=> L-Alanine + C15812  (cytosol)